B22L (wtscott31/megasphaera-mjr8396c-gem): glycogen degradation II
Organism: an organism or community that the file does not name
57 reactions and 5 genes.

1. ATP:D-fructose 6-phosphotransferase (rxn00547_c0), EC 2.7.1.1, 2.7.1.2
   ATP + D-Fructose -> H+ + ADP + D-fructose-6-phosphate  (cytosol)
   Genes: NZ_CP007443_1_1024
   KEGG R00760; MetaNetX MNXR106668

2. ITP:D-fructose 6-phosphotransferase (rxn00635_c0), EC 2.7.1.1, 2.7.1.2
   D-Fructose + ITP -> H+ + IDP + D-fructose-6-phosphate  (cytosol)
   Genes: NZ_CP007443_1_1024
   KEGG R00876; MetaNetX MNXR106729

3. D-Ribose 1,5-phosphomutase (rxn00778_c0), EC 5.4.2.2
   Ribose 1-phosphate <-> ribose-5-phosphate  (cytosol)
   Genes: NZ_CP007443_1_374
   MetaNetX MNXR106810

4. dATP:D-fructose 6-phosphotransferase (rxn00842_c0), EC 2.7.1.1, 2.7.1.2
   D-Fructose + dATP -> H+ + D-fructose-6-phosphate + dADP  (cytosol)
   Genes: NZ_CP007443_1_1024
   KEGG R01140; MetaNetX MNXR106836

5. ATP:D-mannose 6-phosphotransferase (rxn00975_c0), EC 2.7.1.1, 2.7.1.2
   ATP + D-Mannose -> H+ + ADP + D-mannose-6-phosphate  (cytosol)
   Genes: NZ_CP007443_1_1024
   KEGG R01326; MetaNetX MNXR95795

6. ITP:D-mannose 6-phosphotransferase (rxn00976_c0), EC 2.7.1.1, 2.7.1.2
   ITP + D-Mannose -> H+ + IDP + D-mannose-6-phosphate  (cytosol)
   Genes: NZ_CP007443_1_1024
   KEGG R01327; MetaNetX MNXR105328

7. dATP:D-mannose 6-phosphotransferase (rxn00978_c0), EC 2.7.1.1, 2.7.1.2
   dATP + D-Mannose -> H+ + dADP + D-mannose-6-phosphate  (cytosol)
   Genes: NZ_CP007443_1_1024
   KEGG R01330; MetaNetX MNXR105329

8. ATP:beta-D-glucose 6-phosphotransferase (rxn01169_c0), EC 2.7.1.1, 2.7.1.2
   beta-D-Glucose + ATP -> H+ + ADP + beta-D-Glucose 6-phosphate  (cytosol)
   Genes: NZ_CP007443_1_1024
   KEGG R01600; MetaNetX MNXR107081

9. alpha-D-glucose 1,6-phosphomutase (rxn12204_c0), EC 5.4.2.2
   Glucose-1-phosphate <-> beta-D-Glucose 6-phosphate  (cytosol)
   Genes: NZ_CP007443_1_374

10. ATP:D-glucosamine 6-phosphotransferase (rxn01439_c0), EC 2.7.1.1, 2.7.1.2
   ATP + GLUM -> H+ + ADP + D-Glucosamine phosphate  (cytosol)
   Genes: NZ_CP007443_1_1024
   KEGG R01961; MetaNetX MNXR100613

11. ITP:D-glucosamine 6-phosphotransferase (rxn01442_c0), EC 2.7.1.1, 2.7.1.2
   ITP + GLUM -> H+ + IDP + D-Glucosamine phosphate  (cytosol)
   Genes: NZ_CP007443_1_1024
   KEGG R01964; MetaNetX MNXR105330

12. dATP:D-glucosamine 6-phosphotransferase (rxn01443_c0), EC 2.7.1.1, 2.7.1.2
   dATP + GLUM -> H+ + D-Glucosamine phosphate + dADP  (cytosol)
   Genes: NZ_CP007443_1_1024
   KEGG R01965; MetaNetX MNXR105331

13. ATP:D-hexose 6-phosphotransferase (rxn02042_c0), EC 2.7.1.1, 2.7.1.2
   ATP + D-Hexose -> ADP + D-Hexose 6-phosphate  (cytosol)
   Genes: NZ_CP007443_1_1024
   KEGG R02848; MetaNetX MNXR107773

14. ITP:D-hexose 6-phosphotransferase (rxn02043_c0), EC 2.7.1.1, 2.7.1.2
   ITP + D-Hexose -> IDP + D-Hexose 6-phosphate  (cytosol)
   Genes: NZ_CP007443_1_1024
   KEGG R02849; MetaNetX MNXR107774

15. dATP:D-hexose 6-phosphotransferase (rxn02044_c0), EC 2.7.1.1, 2.7.1.2
   dATP + D-Hexose -> dADP + D-Hexose 6-phosphate  (cytosol)
   Genes: NZ_CP007443_1_1024
   KEGG R02850; MetaNetX MNXR107775

16. ATP:D-hexose 6-phosphotransferase (rxn02057_c0), EC 2.7.1.1, 2.7.1.2
   ATP + Sorbitol -> H+ + ADP + Sorbitol 6-phosphate  (cytosol)
   Genes: NZ_CP007443_1_1024
   KEGG R02865; MetaNetX MNXR107786

17. ITP:D-hexose 6-phosphotransferase (rxn02059_c0), EC 2.7.1.1, 2.7.1.2
   ITP + Sorbitol -> H+ + IDP + Sorbitol 6-phosphate  (cytosol)
   Genes: NZ_CP007443_1_1024
   KEGG R02867; MetaNetX MNXR107788

18. dATP:D-hexose 6-phosphotransferase (rxn02060_c0), EC 2.7.1.1, 2.7.1.2
   Sorbitol + dATP -> H+ + dADP + Sorbitol 6-phosphate  (cytosol)
   Genes: NZ_CP007443_1_1024
   KEGG R02868; MetaNetX MNXR107789

19. alpha-D-Hexose 1-phosphate 1,6-phosphomutase (rxn02379_c0), EC 5.4.2.2
   alpha-D-Hexose 1-phosphate <-> alpha-D-Hexose 6-phosphate  (cytosol)
   Genes: NZ_CP007443_1_374
   KEGG R03319; MetaNetX MNXR108091

20. Dextrin 6-alpha-D-glucanohydrolase (rxn06094_c0), EC 3.2.1.33, 2.4.1.25
   H2O + Starch -> D-Glucose + Amylose  (cytosol)
   Genes: NZ_CP007443_1_1459 or NZ_CP007443_1_319

21. ATP:D-glucose 6-phosphotransferase (rxn00216_c0), EC 2.7.1.1, 2.7.1.2
   D-Glucose + ATP -> H+ + ADP + D-glucose-6-phosphate  (cytosol)
   Genes: NZ_CP007443_1_1024
   KEGG R00299; MetaNetX MNXR100612

22. alpha-D-Glucose 1-phosphate 1,6-phosphomutase (rxn00704_c0), EC 5.4.2.2
   Glucose-1-phosphate <-> D-glucose-6-phosphate  (cytosol)
   Genes: NZ_CP007443_1_374
   KEGG R08639; MetaNetX MNXR102548

23. ITP:D-glucose 6-phosphotransferase (rxn00518_c0), EC 2.7.1.1, 2.7.1.2
   D-Glucose + ITP -> H+ + D-glucose-6-phosphate + IDP  (cytosol)
   Genes: NZ_CP007443_1_1024
   KEGG R00725; MetaNetX MNXR105324

24. dATP:D-glucose 6-phosphotransferase (rxn00841_c0), EC 2.7.1.1, 2.7.1.2
   D-Glucose + dATP -> H+ + D-glucose-6-phosphate + dADP  (cytosol)
   Genes: NZ_CP007443_1_1024
   KEGG R01139; MetaNetX MNXR105325

25. Amylomaltase (maltotriose) (rxn08126_c0), EC 2.4.1.25
   Maltose + Amylotriose <-> D-Glucose + Maltotetraose  (cytosol)
   Genes: NZ_CP007443_1_1459 or NZ_CP007443_1_319
   MetaNetX MNXR95800

26. Amylomaltase (maltotetraose) (rxn08127_c0), EC 2.4.1.25
   Maltose + Maltotetraose <-> D-Glucose + Maltopentaose  (cytosol)
   Genes: NZ_CP007443_1_1459 or NZ_CP007443_1_319
   MetaNetX MNXR95801

27. Amylomaltase (maltopentaose) (rxn08128_c0), EC 2.4.1.25
   Maltose + Maltopentaose <-> D-Glucose + Maltohexaose  (cytosol)
   Genes: NZ_CP007443_1_1459 or NZ_CP007443_1_319
   MetaNetX MNXR95802

28. Amylomaltase (maltohexaose) (rxn08129_c0), EC 2.4.1.25
   Maltose + Maltohexaose <-> D-Glucose + Maltoheptaose  (cytosol)
   Genes: NZ_CP007443_1_1459 or NZ_CP007443_1_319
   MetaNetX MNXR95803

29. 1,4-alpha-D-Glucan:orthophosphate alpha-D-glucosyltransferase (rxn06096_c0), EC 2.4.1.1
   Phosphate + Starch -> Glucose-1-phosphate + Amylose  (cytosol)
   Genes: NZ_CP007443_1_20

30. glycogen phosphorylase (rxn10363_c0), EC 2.4.1.1
   Phosphate + branching glycogen <-> Glucose-1-phosphate + glycogen(n-1)branch  (cytosol)
   Genes: NZ_CP007443_1_20

31. ITP:D-glucose 6-phosphotransferase (rxn15059_c0), EC 2.7.1.1, 2.7.1.2
   beta-D-Glucose + ITP -> H+ + IDP + beta-D-Glucose 6-phosphate  (cytosol)
   Genes: NZ_CP007443_1_1024

32. ATP:D-fructose 6-phosphotransferase (rxn15081_c0), EC 2.7.1.1, 2.7.1.2
   ATP + D-Fructose -> H+ + ADP + 6-O-phosphonato-beta-D-fructofuranose  (cytosol)
   Genes: NZ_CP007443_1_1024

33. ITP:D-fructose 6-phosphotransferase (rxn15084_c0), EC 2.7.1.1, 2.7.1.2
   D-Fructose + ITP -> H+ + IDP + 6-O-phosphonato-beta-D-fructofuranose  (cytosol)
   Genes: NZ_CP007443_1_1024

34. D-Ribose 1,5-phosphomutase (rxn15115_c0), EC 5.4.2.2
   Ribose 1-phosphate <-> alpha-D-Ribose 5-phosphate  (cytosol)
   Genes: NZ_CP007443_1_374

35. dATP:D-glucose 6-phosphotransferase (rxn15149_c0), EC 2.7.1.1, 2.7.1.2
   beta-D-Glucose + dATP -> H+ + dADP + beta-D-Glucose 6-phosphate  (cytosol)
   Genes: NZ_CP007443_1_1024

36. dATP:D-fructose 6-phosphotransferase (rxn15150_c0), EC 2.7.1.1, 2.7.1.2
   D-Fructose + dATP -> H+ + dADP + 6-O-phosphonato-beta-D-fructofuranose  (cytosol)
   Genes: NZ_CP007443_1_1024

37. ATP:D-mannose 6-phosphotransferase (rxn15173_c0), EC 2.7.1.1, 2.7.1.2
   ATP + ALPHA-D-MANNOSE -> H+ + ADP + D-mannose-6-phosphate  (cytosol)
   Genes: NZ_CP007443_1_1024

38. ATP:D-mannose 6-phosphotransferase (rxn15174_c0), EC 2.7.1.1, 2.7.1.2
   ATP + beta-D-Mannose -> H+ + ADP + D-mannose-6-phosphate  (cytosol)
   Genes: NZ_CP007443_1_1024

39. ITP:D-mannose 6-phosphotransferase (rxn15175_c0), EC 2.7.1.1, 2.7.1.2
   ITP + ALPHA-D-MANNOSE -> H+ + IDP + D-mannose-6-phosphate  (cytosol)
   Genes: NZ_CP007443_1_1024

40. ITP:D-mannose 6-phosphotransferase (rxn15176_c0), EC 2.7.1.1, 2.7.1.2
   ITP + beta-D-Mannose -> H+ + IDP + D-mannose-6-phosphate  (cytosol)
   Genes: NZ_CP007443_1_1024

41. dATP:D-mannose 6-phosphotransferase (rxn15180_c0), EC 2.7.1.1, 2.7.1.2
   dATP + ALPHA-D-MANNOSE -> H+ + dADP + D-mannose-6-phosphate  (cytosol)
   Genes: NZ_CP007443_1_1024

42. dATP:D-mannose 6-phosphotransferase (rxn15181_c0), EC 2.7.1.1, 2.7.1.2
   dATP + beta-D-Mannose -> H+ + dADP + D-mannose-6-phosphate  (cytosol)
   Genes: NZ_CP007443_1_1024

43. ATP:D-glucosamine 6-phosphotransferase (rxn15284_c0), EC 2.7.1.1, 2.7.1.2
   ATP + beta-D-Glucosamine -> H+ + ADP + D-Glucosamine phosphate  (cytosol)
   Genes: NZ_CP007443_1_1024

44. ITP:D-glucosamine 6-phosphotransferase (rxn15287_c0), EC 2.7.1.1, 2.7.1.2
   ITP + beta-D-Glucosamine -> H+ + IDP + D-Glucosamine phosphate  (cytosol)
   Genes: NZ_CP007443_1_1024

45. dATP:D-glucosamine 6-phosphotransferase (rxn15288_c0), EC 2.7.1.1, 2.7.1.2
   dATP + beta-D-Glucosamine -> H+ + D-Glucosamine phosphate + dADP  (cytosol)
   Genes: NZ_CP007443_1_1024

46. ATP:D-fructose 6-phosphotransferase (rxn15435_c0), EC 2.7.1.1, 2.7.1.2
   ATP + FRUCTOSE -> H+ + ADP + 6-O-phosphonato-beta-D-fructofuranose  (cytosol)
   Genes: NZ_CP007443_1_1024

47. R06158 (rxn15590_c0), EC 3.2.1.33, 2.4.1.25
   H2O + Dextrin -> Amylose + ALPHA-D-GLUCOSE  (cytosol)
   Genes: NZ_CP007443_1_1459 or NZ_CP007443_1_319

48. ITP:D-glucose 6-phosphotransferase (rxn15058_c0), EC 2.7.1.1, 2.7.1.2
   ITP + ALPHA-D-GLUCOSE -> H+ + IDP + 6-O-phosphonato-alpha-D-glucopyranose  (cytosol)
   Genes: NZ_CP007443_1_1024

49. dATP:D-glucose 6-phosphotransferase (rxn15148_c0), EC 2.7.1.1, 2.7.1.2
   dATP + ALPHA-D-GLUCOSE -> H+ + dADP + 6-O-phosphonato-alpha-D-glucopyranose  (cytosol)
   Genes: NZ_CP007443_1_1024

50. ATP:alpha-D-glucose 6-phosphotransferase (rxn15249_c0), EC 2.7.1.1, 2.7.1.2
   ATP + ALPHA-D-GLUCOSE -> H+ + ADP + 6-O-phosphonato-alpha-D-glucopyranose  (cytosol)
   Genes: NZ_CP007443_1_1024

51. R06185 (rxn15594_c0), EC 2.4.1.1
   Phosphate + Dextrin -> Glucose-1-phosphate + Amylose  (cytosol)
   Genes: NZ_CP007443_1_20

52. gamma-amylase (exo, acting on n=27 starch) (rxn90038_c0), EC 3.2.1.3
   26 H2O + starch (n=27, 3xalpha1-6, 23xalpha1-4)-e0 -> 27 D-Glucose  (extracellular space)

53. gamma-amylase (exo, acting on maltotridecaose) (rxn90039_c0), EC 3.2.1.3
   12 H2O + Maltotridecaose-e0 -> 13 D-Glucose  (extracellular space)

54. gamma-amylase (exo, acting on Maltoundecaose) (rxn90040_c0), EC 3.2.1.3
   10 H2O + Maltoundecaose-e0 -> 11 D-Glucose  (extracellular space)

55. gamma-amylase (exo, acting on Maltooctaose) (rxn90041_c0), EC 3.2.1.3
   7 H2O + Maltooctaose-e0 -> 8 D-Glucose  (extracellular space)

56. gamma-amylase (exo, acting on Maltohexaose) (rxn90042_c0), EC 3.2.1.3
   5 H2O + Maltohexaose-e0 -> 6 D-Glucose  (extracellular space)

57. gamma-amylase (exo, acting on n=19 starch) (rxn90045_c0), EC 3.2.1.3
   18 H2O + starch (n=19, 3xalpha1-6, 15xalpha1-4)-e0 -> 19 D-Glucose  (extracellular space)

Genes: NZ_CP007443_1_1024, NZ_CP007443_1_374, NZ_CP007443_1_1459, NZ_CP007443_1_319, NZ_CP007443_1_20